# De Novo Triacylglycerol Biosynthesis TG(20:3(5Z,8Z,11Z)/24:1(15Z)/22:2(13Z,16Z)) (SMP0023210, PW024085)

Organism: Homo sapiens
Category: Metabolic

## Description
A triglyceride (TG, triacylglycerol, TAG, or triacylglyceride) is an ester derived from glycerol and three fatty acids. Triglycerides are the main constituents of body fat in humans and other animals, as well as vegetable fat. They are also present in the blood to enable the bidirectional transference of adipose fat and blood glucose from the liver, and are a major component of human skin oils. (Wikipedia) De novo biosynthesis of triglycerides is also known as the phosphatidic acid pathway, and it is mainly associated with the liver and adipose tissue. All membrane-localized enzymes are coloured dark green in the image. First, dihydroxyacetone phosphate (or glycerone phosphate) from glycolysis is used by the cytosolic enzyme glycerol-3-phosphate dehydrogenase [NAD(+)] to synthesize sn-glycerol 3-phosphate. Second, the mitochondrial outer membrane enzyme glycerol-3-phosphate acyltransferase esterifies an acyl-group to the sn-1 position of sn-glycerol 3-phosphate to form 1-acyl-sn-glycerol 3-phosphate (lysophosphatidic acid or LPA). The next three steps are localized to the endoplasmic reticulum membrane. The enzyme 1-acyl-sn-glycerol-3-phosphate acyltransferase converts LPA into phosphatidic acid (1,2-diacyl-sn-glycerol 3-phosphate) by esterifying an acyl-group to the sn-2 position of the glycerol backbone. Next, magnesium-dependent phosphatidate phosphatase catalyzes the conversion of phosphatidic acid into diacylglycerol. Last, the enzyme diacylglycerol O-acyltransferase synthesizes triacylglycerol from diacylglycerol and a fatty acyl-CoA.

## Reactions and transport
1. NADH + Dihydroxyacetone phosphate + Hydrogen Ion => NAD + Glycerol 3-phosphate; catalysed by Glycerol-3-phosphate dehydrogenase [NAD(+)], cytoplasmic (GPD1)
2. Meadoyl-CoA + Glycerol 3-phosphate => Coenzyme A + LPA(20:3(5Z,8Z,11Z)/0:0); catalysed by Glycerol-3-phosphate acyltransferase 1, mitochondrial (GPAM)
3. Nervonoyl-CoA + LPA(20:3(5Z,8Z,11Z)/0:0) => Coenzyme A + PA(20:3(5Z,8Z,11Z)/24:1(15Z)); catalysed by 1-acyl-sn-glycerol-3-phosphate acyltransferase alpha (AGPAT1)
4. PA(20:3(5Z,8Z,11Z)/24:1(15Z)) + Water => DG(20:3(5Z,8Z,11Z)/24:1(15Z)/0:0) + Phosphate; catalysed by Phosphatidate phosphatase LPIN1 (LPIN1)
5. DG(20:3(5Z,8Z,11Z)/24:1(15Z)/0:0) + Docosadienoyl-CoA => TG(20:3(5Z,8Z,11Z)/24:1(15Z)/22:2(13Z,16Z)) + Coenzyme A; catalysed by Diacylglycerol O-acyltransferase 1 (DGAT1)

## Linked pathways
Glycolysis via Dihydroxyacetone phosphate

## Proteins
Glycerol-3-phosphate acyltransferase 1, mitochondrial (GPAM, Q9HCL2); Glycerol-3-phosphate dehydrogenase [NAD(+)], cytoplasmic (GPD1, P21695); 1-acyl-sn-glycerol-3-phosphate acyltransferase alpha (AGPAT1, Q99943); Diacylglycerol O-acyltransferase 1 (DGAT1, O75907); Phosphatidate phosphatase LPIN1 (LPIN1, Q14693)

## Metabolites
Coenzyme A; DG(20:3(5Z,8Z,11Z)/24:1(15Z)/0:0); Dihydroxyacetone phosphate; Docosadienoyl-CoA; Glycerol 3-phosphate; Hydrogen Ion; LPA(20:3(5Z,8Z,11Z)/0:0); Meadoyl-CoA; NAD; NADH; Nervonoyl-CoA; PA(20:3(5Z,8Z,11Z)/24:1(15Z)); Phosphate; TG(20:3(5Z,8Z,11Z)/24:1(15Z)/22:2(13Z,16Z)); Water

## References
PMID 18238778, PMID 21873652, PMID 16214399, PMID 8944226, PMID 24549054, PMID 7772607, PMID 14702039, PMID 17974005